Transport, Nuclear in Komagataella pastoris
Subsystem of Pichia pastoris GEM model (Ampholyt/ppa-yli-comparison), a genome-scale metabolic model of Komagataella pastoris. It holds 33 reactions.

1. ADP transport into nucleus (ADPtn)
   ADP [cytosol] <=> ADP [nucleus]

2. ATP transport into nucleus (ATPtn)
   ATP [cytosol] <=> ATP [nucleus]

3. DUDP nuclear transport (DUDPtn)
   dUDP [cytosol] <=> dUDP [nucleus]

4. MI13456Ptn nuclear transport (MI13456Ptn)
   1D-myo-Inositol 1,3,4,5,6-pentakisphosphate [cytosol] <=> 1D-myo-Inositol 1,3,4,5,6-pentakisphosphate [nucleus]

5. deamido-NAD nuclear transport (DNADtn)
   Deamino-NAD+ [cytosol] <=> Deamino-NAD+ [nucleus]

6. acetyl-CoA transport, nuclear (ACCOAtn)
   Acetyl-CoA [cytosol] <=> Acetyl-CoA [nucleus]

7. 2-oxoglutarate nuclear transport via proton symport (AKGt2n)
   H+ [cytosol] + 2-Oxoglutarate [cytosol] <=> H+ [nucleus] + 2-Oxoglutarate [nucleus]

8. carbamoyl phosphate nuclear transport via diffusion (CBPtn)
   Carbamoyl phosphate [cytosol] <=> Carbamoyl phosphate [nucleus]

9. CDP nuclear transport (CDPtn)
   CDP [cytosol] <=> CDP [nucleus]

10. coenzyme A transport, nuclear (COAtn)
   CoA [cytosol] <=> CoA [nucleus]

11. DADP nuclear transport (DADPtn)
   dADP [cytosol] <=> dADP [nucleus]

12. dCDP nuclear transport (DCDPtn)
   dCDP [cytosol] <=> dCDP [nucleus]

13. dGDP nuclear transport (DGDPtn)
   dGDP [cytosol] <=> dGDP [nucleus]

14. dUMP nuclear transport (DUMPtn)
   dUMP [cytosol] <=> dUMP [nucleus]

15. GDP nuclear transport (GDPtn)
   GDP [cytosol] <=> GDP [nucleus]

16. glutamine nuclear transport via proton symport (GLNt2n)
   H+ [cytosol] + L-Glutamine [cytosol] <=> H+ [nucleus] + L-Glutamine [nucleus]

17. glutamate nuclear transport via proton symport (GLUt2n)
   H+ [cytosol] + L-Glutamate [cytosol] <=> H+ [nucleus] + L-Glutamate [nucleus]

18. hydrogen peroxide nuclear transport (H2O2tn)
   H2O2 [cytosol] <=> H2O2 [nucleus]

19. inositol hexakisphosphate nuclear transport (diffusion) (MINOHPtn)
   myo-Inositol hexakisphosphate [cytosol] <=> myo-Inositol hexakisphosphate [nucleus]

20. NAD transport, nuclear through pores (NADtn)
   NAD+ [nucleus] <=> NAD+ [cytosol]

21. ammonia nuclear transport (NH4tn)
   Ammonium [cytosol] <=> Ammonium [nucleus]

22. phosphate nuclear transport via proton symport (PIt2n)
   H+ [cytosol] + Phosphate [cytosol] <=> H+ [nucleus] + Phosphate [nucleus]

23. phosphatidyl-1D-myo-insoitol nuclear transport, yeast-specific (PTD1INOtn_SC)
   phosphatidyl-1D-myo-inositol, yeast-specific [cytosol] <=> phosphatidyl-1D-myo-inositol, yeast-specific [nucleus]

24. UMP nuclear transport (UMPtn)
   UMP [cytosol] <=> UMP [nucleus]

25. AMP transport via diffusion (cytosol to nucleus) (AMPtn)
   AMP [nucleus] <=> AMP [cytosol]

26. 1D-myo-Inositol 1,4,5-phosphate transport into nucleus (MI145Ptn)
   1D-myo-Inositol 1,4,5-trisphosphate [cytosol] <=> 1D-myo-Inositol 1,4,5-trisphosphate [nucleus]

27. 1-Phosphatidyl-1D-myo-inositol 4-phosphate nuclear transport (PI4Ptn)
   1-Phosphatidyl-1D-myo-inositol 4-phosphate [cytosol] <=> 1-Phosphatidyl-1D-myo-inositol 4-phosphate [nucleus]

28. N-carbomoyl-L-aspartate transport, diffusion (CBASPtn)
   N-Carbamoyl-L-aspartate [nucleus] <=> N-Carbamoyl-L-aspartate [cytosol]

29. CO2 nuclear transport via diffusion (CO2tn)
   CO2 [nucleus] <=> CO2 [cytosol]

30. H2O transport, nuclear (H2Otn)
   H2O [nucleus] <=> H2O [cytosol]

31. bicarbonate nuclear transport via diffusion (HCO3tn)
   Bicarbonate [cytosol] <=> Bicarbonate [nucleus]

32. L-aspartate nuclear transport via diffusion (ASPt5n)
   L-Aspartate [nucleus] <=> L-Aspartate [cytosol]

33. aspartate nuclear transport via proton symport (ASPt2n)
   H+ [cytosol] + L-Aspartate [cytosol] <=> H+ [nucleus] + L-Aspartate [nucleus]